Cofactor and Prosthetic Group Biosynthesis in Homo sapiens
Subsystem of HBEC_with_HMPV_VBOF (MSBIDynamics/HMPV-Host-VBOF), a genome-scale metabolic model of Homo sapiens. It holds 27 reactions and 26 genes.
The model file names no subsystems; reactions are grouped by the subsystem or pathway that their identifiers have in BiGG, VMH, KEGG or MetaCyc, so a group may be only a fragment of its pathway.

1. Dihydrofolate reductase, EC 1.5.1.3
   7,8-Dihydrofolate + H+ + NADPH ⇌ NADP+ + 5,6,7,8-Tetrahydrofolate  (cytosol)
   Genes: DHFR

2. Gamma-glutamylcysteine synthetase, EC 6.3.2.2
   ATP + L-Cysteine + L-Glutamate → ADP + Gamma-L-Glutamyl-L-cysteine + H+ + Phosphate  (cytosol)
   Genes: GCLC and GCLM

3. Glutathione synthetase, EC 6.3.2.3
   ATP + Gamma-L-Glutamyl-L-cysteine + Glycine → ADP + Reduced glutathione + H+ + Phosphate  (cytosol)
   Genes: GSS

4. S-Formylglutathione hydralase, EC 3.1.2.12
   S-Formylglutathione + H2O ⇌ Formate + Reduced glutathione + H+  (cytosol)
   Genes: ESD

5. Glutathione oxidoreductase, EC 1.8.1.7
   Oxidized glutathione + H+ + NADPH → 2 Reduced glutathione + NADP+  (cytosol)
   Genes: GSR

6. NAD nucleosidase, EC 3.5.1.-, 3.2.2.5, 3.2.2.6
   H2O + NAD+ → ADPribose + H+ + Nicotinamide  (cytosol)

7. Nicotinate-nucleotide diphosphorylase (carboxylating), EC 2.4.2.19
   2 H+ + 5-Phospho-alpha-D-ribose 1-diphosphate + Quinolinate → CO2 + Nicotinate D-ribonucleotide + Diphosphate  (cytosol)
   Genes: QPRT

8. Pantothenate kinase, EC 2.7.1.33
   ATP + (R)-Pantothenate → D-4'-Phosphopantothenate + ADP + H+  (cytosol)
   Genes: PANK2 or PANK2 or PANK1 or PANK2 or PANK2 or PANK4 or PANK3 or PANK1 or PANK1

9. Porphobilinogen synthase, EC 4.2.1.24
   2 5-Amino-4-oxopentanoate → 2 H2O + H+ + Porphobilinogen  (cytosol)
   Genes: ALAD or ALAD

10. Hydroxymethylbilane synthase, EC 2.5.1.61, 4.3.1.8
   H2O + 4 Porphobilinogen → Hydroxymethylbilane + 4 Ammonium  (cytosol)
   Genes: HMBS

11. Uroporphyrinogen-III synthase, EC 4.2.1.75
   Hydroxymethylbilane → H2O + Uroporphyrinogen III  (cytosol)
   Genes: UROS

12. Uroporphyrinogen decarboxylase (uroporphyrinogen III), EC 4.1.1.37
   4 H+ + Uroporphyrinogen III → 4 CO2 + Coproporphyrinogen III  (cytosol)
   Genes: UROD

13. Coproporphyrinogen oxidase (O2 required), EC 1.3.3.3
   Coproporphyrinogen III + 2 H+ + O2 → 2 CO2 + 2 H2O + Protoporphyrinogen IX  (cytosol)
   Genes: CPOX

14. Phosphopantothenoylcysteine decarboxylase, EC 4.1.1.36
   N-((R)-4-Phosphopantothenoyl)-L-cysteine + H+ → CO2 + Pantetheine 4'-phosphate  (cytosol)
   Genes: PPCDC

15. Pantetheine-phosphate adenylyltransferase, EC 2.7.7.3
   ATP + H+ + Pantetheine 4'-phosphate ⇌ Dephospho-CoA + Diphosphate  (cytosol)
   Genes: COASY

16. Dephospho-CoA kinase, EC 2.7.1.24
   ATP + Dephospho-CoA → ADP + CoA + H+  (cytosol)
   Genes: COASY

17. Pyridoxamine kinase, EC 2.7.1.35
   ATP + Pyridoxamine → ADP + H+ + Pyridoxamine 5'-phosphate  (cytosol)
   Genes: PDXK

18. Pyridoxamine 5'-phosphate oxidase, EC 1.4.3.5
   H2O + O2 + Pyridoxamine 5'-phosphate ⇌ Hydrogen peroxide + Ammonium + Pyridoxal 5'-phosphate  (cytosol)
   Genes: PNPO

19. Pyridoxine 5'-phosphate oxidase, EC 1.4.3.5
   O2 + Pyridoxine 5'-phosphate ⇌ Hydrogen peroxide + Pyridoxal 5'-phosphate  (cytosol)
   Genes: PNPO

20. Pyridoxal 5-phosphate phosphatase, EC 3.1.3.74
   H2O + Pyridoxal 5'-phosphate → Phosphate + Pyridoxal  (cytosol)
   Genes: PDXP

21. Pyridoxal kinase, EC 2.7.1.35
   ATP + Pyridoxal → ADP + H+ + Pyridoxal 5'-phosphate  (cytosol)
   Genes: PDXK

22. Pyridoxine kinase, EC 2.7.1.35
   ATP + Pyridoxine → ADP + H+ + Pyridoxine 5'-phosphate  (cytosol)
   Genes: PDXK

23. Riboflavin kinase, EC 2.7.1.26
   ATP + Riboflavin → ADP + FMN + H+  (cytosol)
   Genes: RFK

24. FMN adenylyltransferase, EC 2.7.7.2
   ATP + FMN + H+ → FAD + Diphosphate  (cytosol)
   Genes: FLAD1 or FLAD1

25. Ribosylnicotinamide kinase, EC 2.7.1.22
   ATP + N Ribosylnicotinamide → ADP + H+ + NMN  (cytosol)
   Genes: NMRK1

26. Nicotinamide-nucleotide adenylyltransferase, EC 2.7.7.18, 2.7.7.1
   ATP + H+ + NMN ⇌ NAD+ + Diphosphate  (cytosol)
   Genes: NMNAT3 or NMNAT2 or NMNAT2

27. Thiamin pyrophosphatase, EC 3.6.1.-, 3.6.1.15
   H2O + Thiamine diphosphate → H+ + Phosphate + Thiamin monophosphate  (cytosol)